Carbon fixation in photosynthetic organisms - Leclercia sp. Colony189
KEGG pathway ler00710
Organism: Leclercia sp. Colony189 (Prokaryotes > Bacteria > Enterobacteria > Leclercia)
Derived from the reference map by orthology, which does not show that the pathway is active here.
Class: Metabolism > Energy metabolism

CAM (Crassulacean acid metabolism), dark (module M00168, complete in this genome):
1) Phosphoenolpyruvate + CO2 => Oxaloacetate. Orthophosphate + Oxaloacetate <=> H2O + Phosphoenolpyruvate + CO2 (R00345, EC 4.1.1.31). Catalysed by phosphoenolpyruvate carboxylase: GNG29_22360.
2) Oxaloacetate => (S)-Malate. (S)-Malate + NAD+ <=> Oxaloacetate + NADH + H+ (R00342, EC 1.1.1.37). Catalysed by malate dehydrogenase: mdh (GNG29_20525).

Reductive pentose phosphate cycle (Calvin cycle) (module M00165, partly present):
1) CO2 + D-Ribulose 1,5-bisphosphate => 3-Phospho-D-glycerate. Reaction R00024. No gene is listed for this step.
2) 3-Phospho-D-glycerate => 3-Phospho-D-glyceroyl phosphate. ATP + 3-Phospho-D-glycerate <=> ADP + 3-Phospho-D-glyceroyl phosphate (R01512, EC 2.7.2.3). Catalysed by phosphoglycerate kinase: GNG29_18885.
3) 3-Phospho-D-glyceroyl phosphate => D-Glyceraldehyde 3-phosphate. D-Glyceraldehyde 3-phosphate + Orthophosphate + NAD+ <=> 3-Phospho-D-glyceroyl phosphate + NADH + H+ (R01061, EC 1.2.1.12). Catalysed by glyceraldehyde 3-phosphate dehydrogenase (phosphorylating): gapA (GNG29_09300), gap (GNG29_11880).
4) D-Glyceraldehyde 3-phosphate <=> Glycerone phosphate (R01015, EC 5.3.1.1). Catalysed by triosephosphate isomerase (TIM): tpiA (GNG29_22520).
5) D-Glyceraldehyde 3-phosphate + Glycerone phosphate => D-Fructose 1,6-bisphosphate. D-Fructose 1,6-bisphosphate <=> Glycerone phosphate + D-Glyceraldehyde 3-phosphate (R01068, EC 4.1.2.13). Catalysed by fructose-bisphosphate aldolase, class II: GNG29_01420, fbaA (GNG29_18880); fructose-bisphosphate aldolase, class I: fbaB (GNG29_15125).
6) D-Fructose 1,6-bisphosphate => D-Fructose 6-phosphate. D-Fructose 1,6-bisphosphate + H2O <=> D-Fructose 6-phosphate + Orthophosphate (R00762, EC 3.1.3.11). Catalysed by fructose-1,6-bisphosphatase II: glpX (GNG29_22500); fructose-1,6-bisphosphatase I: GNG29_02550.
7) D-Fructose 6-phosphate + D-Glyceraldehyde 3-phosphate <=> D-Erythrose 4-phosphate + D-Xylulose 5-phosphate (R01067, EC 2.2.1.1). Catalysed by transketolase: GNG29_05810, GNG29_05815, tkt (GNG29_16385), GNG29_17855, GNG29_17860, tkt (GNG29_18895).
8) D-Erythrose 4-phosphate + Glycerone phosphate => Sedoheptulose 1,7-bisphosphate. Sedoheptulose 1,7-bisphosphate <=> Glycerone phosphate + D-Erythrose 4-phosphate (R01829, EC 4.1.2.13). Catalysed by fructose-bisphosphate aldolase, class II: GNG29_01420, fbaA; fructose-bisphosphate aldolase, class I: fbaB.
9) From the product of step 7: D-Erythrose 4-phosphate + D-Fructose 6-phosphate => Sedoheptulose 7-phosphate + D-Glyceraldehyde 3-phosphate. Sedoheptulose 7-phosphate + D-Glyceraldehyde 3-phosphate <=> D-Erythrose 4-phosphate + D-Fructose 6-phosphate (R08575, EC 2.2.1.2). Catalysed by transaldolase: tal (GNG29_03580), tal (GNG29_16380).
10) From the product of step 8: Sedoheptulose 1,7-bisphosphate => Sedoheptulose 7-phosphate. Reaction R01845. No gene is listed for this step.
11) Sedoheptulose 7-phosphate + D-Glyceraldehyde 3-phosphate <=> D-Ribose 5-phosphate + D-Xylulose 5-phosphate (R01641, EC 2.2.1.1). Catalysed by transketolase: GNG29_05810, GNG29_05815, tkt, GNG29_17855, GNG29_17860.
12) D-Ribose 5-phosphate <=> D-Ribulose 5-phosphate (R01056, EC 5.3.1.6). Catalysed by ribose 5-phosphate isomerase A: rpiA (GNG29_18855).
13) From the product of step 11: D-Xylulose 5-phosphate => D-Ribulose 5-phosphate. D-Ribulose 5-phosphate <=> D-Xylulose 5-phosphate (R01529, EC 5.1.3.1). Catalysed by ribulose-phosphate 3-epimerase: GNG29_21165.
14) D-Ribulose 5-phosphate => D-Ribulose 1,5-bisphosphate. ATP + D-Ribulose 5-phosphate <=> ADP + D-Ribulose 1,5-bisphosphate (R01523, EC 2.7.1.19). Catalysed by phosphoribulokinase: GNG29_21075.

Further reactions:
- Oxaloacetate => Phosphoenolpyruvate. ATP + Oxaloacetate <=> ADP + Phosphoenolpyruvate + CO2 (R00341, EC 4.1.1.49). Catalysed by phosphoenolpyruvate carboxykinase (ATP): pckA (GNG29_21245).
- (S)-Malate <=> Pyruvate + CO2. (S)-Malate + NADP+ <=> Pyruvate + CO2 + NADPH + H+ (R00216, EC 1.1.1.40). Catalysed by malate dehydrogenase (oxaloacetate-decarboxylating)(NADP+): GNG29_16375.

Modules complete in this genome:
- CAM (Crassulacean acid metabolism), dark (M00168)
